Path2Models BMID000000142216: Aflatoxin biosynthesis
Organism: Streptomyces davawensis JCM 4913
1 reaction and 3 genes.
The model assigns no subsystems; reactions are grouped by the KEGG pathway of their KEGG reaction, so a group may be only a fragment of its pathway. Arrows are two-way because the pipeline did not curate directions.

- H(+) + malonyl-CoA(5-) + ADP + phosphate ⇌ acetyl-CoA(4-) + ATP + bicarbonate in the intracellular. Acetyl-CoA:carbon-dioxide ligase (ADP-forming) (EC 6.4.1.2), encoded by BN159_5887 or BN159_3476 or BN159_5501.

Genes: BN159_5887, BN159_3476, BN159_5501